One subsystem of 2702.522 (emmamglass/bacterialvaginosis_interactions), a genome-scale metabolic model of Gardnerella vaginalis: 3 reactions and 3 genes.
The model file names no subsystems; reactions are grouped by the subsystem or pathway that their identifiers have in BiGG, VMH, KEGG or MetaCyc, so a group may be only a fragment of its pathway.
Gene identifiers with a prefix, such as ccv:CCV52592_0433, appear to be sequence matches in KEGG and can belong to other species.

1. Fumarate Hydratase, EC 4.2.1.2
   L-Malate ⇌ H2O + Fumarate  (cytosol)
   Genes: ccv:CCV52592_0433

2. Complex_II, EC 1.3.5.1
   Q + Succinate ⇌ QH2 + Fumarate  (cytosol)
   Genes: gvg:HMPREF0421_20564 or gvh:HMPREF9231_0611

3. Acetyl-Coa:Oxaloacetate C-Acetyltransferase [(Pro-S)-Carboxymethyl-Forming, Adp-Phosphorylating], EC 2.3.3.8
   ATP + CoA + Citrate ⇌ ADP + Phosphate + Acetyl-CoA + Oxaloacetate  (cytosol)

Genes: ccv:CCV52592_0433, gvg:HMPREF0421_20564, gvh:HMPREF9231_0611

Subsystem: Citrate cycle (TCA cycle)